Central Metabolism in an organism that the file does not name
Subsystem of Published model iVS941_fixed, a genome-scale metabolic model of an organism that the file does not name. It holds 12 reactions.
The model file names no subsystems; reactions are grouped by the subsystem or pathway that their identifiers have in BiGG, VMH, KEGG or MetaCyc, so a group may be only a fragment of its pathway.

1. 2-phosphoglycerate kinase, EC 2.7.2.-
   D-Glycerate 2-phosphate + ATP C10H12N5O13P3 → 2 3 Disphospho D glycerate C3H3O10P2 + ADP C10H12N5O10P2 + H+  (cytoplasm)

2. cyclic 2,3-diphosphoglycerate synthase, EC 4.6.1.-
   2 3 Disphospho D glycerate C3H3O10P2 + ATP C10H12N5O13P3 + H+ → ADP C10H12N5O10P2 + Cyclic 2,3-bisphospho-D-glycerate + Phosphate  (cytoplasm)

3. cyclic 2,3-diphosphoglycerate hydrolase
   Cyclic 2,3-bisphospho-D-glycerate + H2O → 2 3 Disphospho D glycerate C3H3O10P2 + 2 H+  (cytoplasm)

4. alcohol dehydrogenase 2-propanol NADP, EC 1.1.1.80
   2-Propanol + Nicotinamide adenine dinucleotide phosphate ⇌ Acetone + H+ + Nicotinamide adenine dinucleotide phosphate - reduced  (cytoplasm)

5. glucose 6-phosphate dehydrogenase F420-Dependent
   f420-2 + D-Glucose 6-phosphate → 6-phospho-D-glucono-1,5-lactone + f420-2h2  (cytoplasm)

6. homospermidine synthase, EC 2.5.1.44
   2 Putrescine → Sym-Homospermidine + Ammonium  (cytoplasm)

7. inositol 2-dehydrogenase, EC 1.1.1.18
   Myo-Inositol + Nicotinamide adenine dinucleotide → 2-Inosose + H+ + Nicotinamide adenine dinucleotide - reduced  (cytoplasm)

8. pyruvate synthase
   Coenzyme A + 2 Ferredoxin (oxidized) 2[4Fe-4S] + Pyruvate ⇌ Acetyl-CoA + CO2 + 2 Ferredoxin (reduced) 2[4Fe-4S] + H+  (cytoplasm)

9. pyruvate synthase
   2-Oxobutanoate + Coenzyme A + 2 Ferredoxin (oxidized) 2[4Fe-4S] ⇌ CO2 + 2 Ferredoxin (reduced) 2[4Fe-4S] + H+ + Propanoyl-CoA  (cytoplasm)

10. 2-oxoisovalerate ferredoxin reductase
   3-Methyl-2-oxobutanoate + Coenzyme A + 2 Ferredoxin (oxidized) 2[4Fe-4S] ⇌ CO2 + 2 Ferredoxin (reduced) 2[4Fe-4S] + H+ + Isobutyryl-CoA  (cytoplasm)

11. Pyruvate,phosphate dikinase., EC 2.7.9.1
   ATP C10H12N5O13P3 + Phosphate + Pyruvate → AMP C10H12N5O7P + H+ + Phosphoenolpyruvate + Diphosphate  (cytoplasm)

12. ribulose-bisphosphate carboxylase, EC 4.1.1.39
   CO2 + H2O + D-Ribulose 1,5-bisphosphate → 2 3-Phospho-D-glycerate + 2 H+  (cytoplasm)